Organism: Rattus norvegicus
Category: Metabolic

Summary:
A triglyceride (TG, triacylglycerol, TAG, or triacylglyceride) is an ester derived from glycerol and three fatty acids. Triglycerides are the main constituents of body fat in humans and other animals, as well as vegetable fat. They are also present in the blood to enable the bidirectional transference of adipose fat and blood glucose from the liver, and are a major component of human skin oils (Wikipedia). De novo biosynthesis of triglycerides is also known as the phosphatidic acid pathway, and it is mainly associated with the liver and adipose tissue. All membrane-localized enzymes are coloured dark green in the image. First, dihydroxyacetone phosphate (or glycerone phosphate) from glycolysis is used by the cytosolic enzyme glycerol-3-phosphate dehydrogenase [NAD(+)] to synthesize sn-glycerol 3-phosphate. Second, the mitochondrial outer membrane enzyme glycerol-3-phosphate acyltransferase esterifies an acyl-group to the sn-1 position of sn-glycerol 3-phosphate to form 1-acyl-sn-glycerol 3-phosphate (lysophosphatidic acid or LPA). The next three steps are localized to the endoplasmic reticulum membrane. The enzyme 1-acyl-sn-glycerol-3-phosphate acyltransferase converts LPA into phosphatidic acid (1,2-diacyl-sn-glycerol 3-phosphate) by esterifying an acyl-group to the sn-2 position of the glycerol backbone. Next, magnesium-dependent phosphatidate phosphatase catalyzes the conversion of phosphatidic acid into diacylglycerol. Last, the enzyme diacylglycerol O-acyltransferase synthesizes triacylglycerol from diacylglycerol and a fatty acyl-CoA.

Reactions and transport:
1. NADH + Dihydroxyacetone phosphate + Hydrogen Ion => NAD + Glycerol 3-phosphate; catalyst: Glycerol-3-phosphate dehydrogenase [NAD(+)], cytoplasmic (Gpd1l)
2. Heneicosanoyl-CoA + Glycerol 3-phosphate => Coenzyme A + LPA(21:0/0:0); catalyst: Glycerol-3-phosphate acyltransferase 2, mitochondrial (Gpat2)
3. Transport: LPA(21:0/0:0) [Mitochondrial Outer Membrane] => LPA(21:0/0:0) [Endoplasmic Reticulum Membrane]
4. Heneicosanoyl-CoA + LPA(21:0/0:0) => Coenzyme A + PA(21:0/21:0); catalyst: 1-acylglycerol-3-phosphate O-acyltransferase 1
5. Water + PA(21:0/21:0) => Phosphate + DG(21:0/21:0/0:0); catalyst: Lipin 2
6. Isotridecanoyl-CoA + DG(21:0/21:0/0:0) => Coenzyme A + TG(21:0/21:0/i-13:0); catalyst: Diacylglycerol O-acyltransferase (Dgat1)

Linked pathways:
Glycolysis via Dihydroxyacetone phosphate

Proteins:
Glycerol-3-phosphate dehydrogenase [NAD(+)] (Gpd1l, D3ZAP9); Glycerol-3-phosphate acyltransferase 2, mitochondrial (Gpat2, D3ZI76); 1-acylglycerol-3-phosphate O-acyltransferase 1; Lipin 2; Diacylglycerol O-acyltransferase 1 (Dgat1, Q9ERM3)

Metabolites:
Coenzyme A; DG(21:0/21:0/0:0); Dihydroxyacetone phosphate; Glycerol 3-phosphate; Heneicosanoyl-CoA; Hydrogen Ion; Isotridecanoyl-CoA; LPA(21:0/0:0); NAD; NADH; PA(21:0/21:0); Phosphate; TG(21:0/21:0/i-13:0); Water

Pathway: De Novo Triacylglycerol Biosynthesis TG(21:0/21:0/i-13:0) (SMP0105855, PW106896)